2259133.3 (emmamglass/ProbioticsAndWomensHealth): Phenylalanine, tyrosine and tryptophan biosynthesis
Organism: Mesosutterella multiformis
19 reactions and 27 genes.
The model file names no subsystems; reactions are grouped by the subsystem or pathway that their identifiers have in BiGG, VMH, KEGG or MetaCyc, so a group may be only a fragment of its pathway.
The model names genes by KEGG entries, such as bgz:XH91_17795. These are probably homologs, not this organism's own genes.

reaction | equation | compartment | EC | gene rule | PMID
L-Arogenate hydro-lyase (decarboxylating) | Pretyrosine + H+ => L-Phenylalanine + H2O + CO2 | cytosol | 4.2.1.51, 4.2.1.91 | bgz:XH91_17795 or nok:FAY22_12690 or paeu:BN889_03860 or bjp:RN69_24970 or ipo:Ilyop_1568 or azl:AZL_a00280 or pseb:EOK75_04125 or lne:FZC33_18180 | -
Dahpsyn-Rxn.N | Phosphoenolpyruvate + H2O + D-Erythrose4-phosphate => Phosphate + DAHP | cytosol | 2.5.1.54, 4.1.2.15 | ppul:RO07_03570 or pfg:AB870_06720 | -
3-Dehydroquinate-Synthase-Rxn.D | DAHP => 5-Dehydroquinate + Phosphate | cytosol | 4.2.3.4 | bbay:A4V04_12705 | -
3-DEHYDROQUINATE-DEHYDRATASE-RXN | 5-Dehydroquinate <=> H2O + 3-Dehydroshikimate | cytosol | 4.2.1.10 | psd:DSC_01565 | -
Shikimate 5-Dehydrogenase | Shikimate + NADP <=> 3-Dehydroshikimate + NADPH + H+ | cytosol | 1.1.1.25, 1.1.1.282 | bbay:A4V04_07665 | -
ATP:shikimate 3-phosphotransferase | ATP + Shikimate <=> 3-phosphoshikimate + ADP + H+ | cytosol | 2.7.1.71 | bbag:E1O_30350 | -
3-Phosphoshikimate 1-Carboxyvinyltransferase | Phosphoenolpyruvate + 3-phosphoshikimate => Phosphate + 5-O--1-Carboxyvinyl-3-phosphoshikimate | cytosol | 2.5.1.19 | bbay:A4V04_01495 | -
Chorismate Synthase | 5-O--1-Carboxyvinyl-3-phosphoshikimate => Phosphate + Chorismate | cytosol | 4.2.3.5 | brv:CFK39_00005 or pacr:FXN63_14915 | -
ANS | Chorismate + L-Glutamine => Anthranilate + Pyruvate + L-Glutamate + H+ | cytosol | 4.1.3.27 | jlv:G3257_04625 or bbag:E1O_03190 | -
ANPRT | Anthranilate + PRPP => PPi + H+ + N-5-phosphoribosyl-anthranilate | cytosol | 2.4.2.18 | ctes:O987_26390 or daa:AKL17_1428 | -
Pra Isomerase | N-5-phosphoribosyl-anthranilate <=> 1-(2-carboxyphenylamino)-1-deoxyribulose 5-phosphate | cytosol | 5.3.1.24 | oai:OLEAN_C18450 | -
1-(2-Carboxyphenylamino)-1-deoxy-D-ribulose-5-phosphate | H+ + 1-(2-carboxyphenylamino)-1-deoxyribulose 5-phosphate => H2O + CO2 + Indoleglycerol phosphate | cytosol | 4.1.1.48 | xtn:FD63_17920 | -
(1S,2R)-1-C-(Indol-3-Yl)Glycerol 3-Phosphate D-Glyceraldehyde-3-Phosphate-Lyase | Indoleglycerol phosphate <=> indol + Glyceraldehyde3-phosphate | cytosol | 4.1.2.8, 4.2.1.20 | upv:EJN92_18090 or rpu:CDC45_10145 | -
L-Serine hydro-lyase (adding indoleglycerol-phosphate) | L-Serine + indol => L-Tryptophan + H2O | cytosol | 4.2.1.122, 4.2.1.20 | upv:EJN92_18090 or rpu:CDC45_10145 | -
Chorismate Pyruvate-Lyase (Amino-Accepting; Anthranilate-Forming) | NH3 + Chorismate => H2O + Pyruvate + H+ + Anthranilate | cytosol | 4.1.3.27 | jlv:G3257_04625 or bbag:E1O_03190 | -
Chorismate Mutase | Chorismate => Prephenate | cytosol | 5.4.99.5 | nok:FAY22_12690 | -
Prephenate Dehydrogenase | Prephenate + NAD => p-hydroxyphenylpyruvate + NADH + CO2 | cytosol | 1.3.1.12 | bbay:A4V04_01490 | -
Prephenate Dehydratase | H+ + Prephenate => Phenylpyruvate + H2O + CO2 | cytosol | 4.2.1.51, 4.2.1.91 | bgz:XH91_17795 or nok:FAY22_12690 or paeu:BN889_03860 or bjp:RN69_24970 or ipo:Ilyop_1568 or azl:AZL_a00280 or pseb:EOK75_04125 or lne:FZC33_18180 | -
L-arogenate:2-oxoglutarate aminotransferase | Oxaloacetate + Pretyrosine <=> L-Aspartate + Prephenate | cytosol | 2.6.1.57, 2.6.1.78 | bbay:A4V04_13095 | -